One subsystem of AGORA2 Streptococcus agalactiae FSL F2 338, a genome-scale metabolic model of Streptococcus agalactiae FSL F2 338, version 2.01: 12 reactions and 12 genes.

1. ATP:2-deoxy-5-hydroxymethylcytidine-5-diphosphate phosphotransferase
   2-Deoxy-5-hydroxymethylcytidine-5-diphosphate + ATP <=> 2-Deoxy-5-hydroxymethylcytidine-5-triphosphate + ADP  (cytosol)
   Genes: ndk

2. dCMP deaminase irreversible
   dCMP + H2O + H+ => dUMP + Ammonium  (cytosol)
   Genes: SAG0045_RS0108165

3. 5-Nucleotidase (dUMP), EC 3.1.3.5, 3.1.3.89
   dUMP + H2O => Deoxyuridine + phosphate  (cytosol)
   Genes: SAG0045_RS0108640

4. dCTP aminohydrolase (dUMP-forming)
   dCTP + 2 H2O => dUMP + Ammonium + Diphosphate  (cytosol)
   Genes: SAG0045_RS0103005 or WP_000526762.1

5. DUTP Diphosphatase, EC 3.6.1.-, 3.6.1.23, 3.6.1.9
   dUTP + H2O => dUMP + H+ + Diphosphate  (cytosol)
   Genes: SAG0045_RS0101700 or (SAG0045_RS0101730 or WP_000905327.1)

6. 5-Nucleotidase (UMP), EC 3.1.3.5
   H2O + UMP => phosphate + Uridine  (cytosol)
   Genes: SAG0045_RS0108640

7. Pyrimidine-Nucleoside Phosphorylase (Uracil), EC 2.4.2.2, 2.4.2.3
   phosphate + Uridine <=> alpha-D-Ribose 1-phosphate + uracil  (cytosol)
   Genes: SAG0045_RS0108280 or udp or SAG0045_RS0108525

8. 5-Nucleotidase (dCMP), EC 3.1.3.5, 3.1.3.89
   dCMP + H2O => Deoxycytidine + phosphate  (cytosol)
   Genes: SAG0045_RS0108640

9. Deoxycytidine Deaminase, EC 3.5.4.5
   Deoxycytidine + H2O + H+ => Deoxyuridine + Ammonium  (cytosol)
   Genes: (WP_000526762.1 or SAG0045_RS0103005) or SAG0045_RS0109125

10. 5-Nucleotidase (CMP), EC 3.1.3.5, 3.1.3.91
   CMP + H2O => Cytidine + phosphate  (cytosol)
   Genes: SAG0045_RS0108640

11. Cytidine Deaminase, EC 3.5.4.5
   Cytidine + H2O + H+ => Ammonium + Uridine  (cytosol)
   Genes: (WP_000526762.1 or SAG0045_RS0103005) or SAG0045_RS0109125

12. 5-Nucleotidase (dTMP), EC 3.1.3.35, 3.1.3.5, 3.1.3.89
   dTMP + H2O => phosphate + Thymidine  (cytosol)
   Genes: SAG0045_RS0108640

Subsystem: Pyrimidine catabolism